KBase model GCF_000348725.1: Alanine, aspartate and glutamate metabolism
Organism: Pseudobdellovibrio exovorus JSS
10 reactions and 8 genes.
The model file names no subsystems; reactions are grouped by the subsystem or pathway that their identifiers have in BiGG, VMH, KEGG or MetaCyc, so a group may be only a fragment of its pathway.

- H2O + O2 + L-Aspartate => NH3 + H2O2 + Oxaloacetate in the cytosol. L-Aspartic acid:oxygen oxidoreductase (deaminating) (EC 1.4.3.16, 1.4.3.2), encoded by A11Q_RS09970.
- 2-Oxoglutarate + L-Aspartate <=> L-Glutamate + Oxaloacetate in the cytosol. L-Aspartate:2-oxoglutarate aminotransferase (EC 2.6.1.1), encoded by A11Q_RS10450.
- L-Glutamine + D-fructose-6-phosphate <=> L-Glutamate + D-Glucosamine phosphate in the cytosol. L-glutamine:D-fructose-6-phosphate isomerase (deaminating) (EC 2.6.1.16), encoded by A11Q_RS10885.
- 2 H2O + NAD + 1-Pyrroline-5-carboxylate <=> NADH + L-Glutamate + H+ in the cytosol. (S)-1-pyrroline-5-carboxylate:NAD+ oxidoreductase (EC 1.5.1.12), encoded by A11Q_RS08320.
- H2O + NAD + L-Glutamate <=> NADH + NH3 + 2-Oxoglutarate + H+ in the cytosol. L-Glutamate:NAD+ oxidoreductase (deaminating) (EC 1.4.1.2, 1.4.1.3, 1.4.1.4), encoded by A11Q_RS03385.
- H2O + NADP + L-Glutamate <=> NADPH + NH3 + 2-Oxoglutarate + H+ in the cytosol. L-Glutamate:NADP+ oxidoreductase (deaminating) (EC 1.4.1.3, 1.4.1.4), encoded by A11Q_RS03385.
- ATP + NH3 + L-Glutamate => ADP + Phosphate + L-Glutamine + H+ in the cytosol. L-Glutamate:ammonia ligase (ADP-forming) (EC 6.3.1.2), encoded by A11Q_RS08490.
- H2O + L-Glutamine => NH3 + L-Glutamate in the cytosol. L-Glutamine amidohydrolase (EC 3.5.1.2, 3.5.1.38, 6.3.5.4), encoded by A11Q_RS12700.
- H2O + ATP + L-Aspartate + L-Glutamine => PPi + AMP + L-Glutamate + 2 H+ + L-Asparagine in the cytosol. L-aspartate:L-glutamine amido-ligase (AMP-forming) (EC 6.3.5.4), no gene assigned.
- H2O + NAD + L-Alanine <=> NADH + NH3 + Pyruvate + H+ in the cytosol. L-Alanine:NAD+ oxidoreductase (deaminating) (EC 1.4.1.1), encoded by A11Q_RS04870.